One subsystem of Gut microbiome atlas model msp_0032, a genome-scale metabolic model of Alistipes onderdonkii (metagenomic species pangenome msp_0032): 44 reactions.
The model file names no subsystems; reactions are grouped by the subsystem or pathway that their identifiers have in BiGG, VMH, KEGG or MetaCyc, so a group may be only a fragment of its pathway.

reaction | equation | compartment | EC | gene rule | PMID
Acetyl-CoA:carbon-dioxide ligase (ADP-forming) | ATP + Acetyl-CoA + H2CO3 ⇌ ADP + Phosphate + H+ + Malonyl-CoA | cytosol | 6.4.1.2 | - | -
malonyl-ACP:[acyl-carrier-protein] transferase | Malonyl-CoA + ACP ⇌ CoA + Malonyl-acyl-carrierprotein- | cytosol | 2.3.1.0, 2.3.1.39, 2.3.1.85, 2.3.1.86 | - | -
Octanoyl-[acyl-carrier protein]:malonyl-[acyl-carrier-protein] | H+ + Octanoyl-ACP + Malonyl-acyl-carrierprotein- → CO2 + 3-oxodecanoyl-acp + ACP | cytosol | 2.3.1.41, 2.3.1.85, 2.3.1.86, 2.3.1.179, 2.3.1.180 | - | -
(3R)-3-Hydroxydecanoyl-[acyl-carrier-protein]:NADP+ oxidoreductase | NADPH + H+ + 3-oxodecanoyl-acp → NADP + (R)-3-Hydroxydecanoyl-[acyl-carrier protein] | cytosol | 1.1.1.100, 2.3.1.85, 2.3.1.86 | - | -
(3R)-3-Hydroxybutanoyl-[acyl-carrier-protein] hydro-lyase | (R)-3-Hydroxydecanoyl-[acyl-carrier protein] ⇌ H2O + (2E)-Decenoyl-[acp] | cytosol | 2.3.1.85, 2.3.1.86, 4.2.1.58, 4.2.1.60, 4.2.1.61 | - | -
Decanoyl-[acyl-carrier protein]:malonyl-CoA | NADH + H+ + (2E)-Decenoyl-[acp] → NAD + Decanoyl-ACP | cytosol | 1.3.1.9, 2.3.1.86 | - | -
Decanoyl-[acyl-carrier protein]:malonyl-[acyl-carrier-protein] | H+ + Decanoyl-ACP + Malonyl-acyl-carrierprotein- → CO2 + 3-oxododecanoyl-acp + ACP | cytosol | 2.3.1.41, 2.3.1.85, 2.3.1.86, 2.3.1.179, 2.3.1.180 | - | -
(3R)-3-Hydroxydodecanoyl-[acyl-carrier-protein]:NADP+ oxidoreductase | NADPH + H+ + 3-oxododecanoyl-acp → NADP + D-3-Hydroxydodecanoyl-[acp] | cytosol | 1.1.1.100, 2.3.1.85, 2.3.1.86 | - | -
(3R)-3-Hydroxybutanoyl-[acyl-carrier-protein] hydro-lyase | D-3-Hydroxydodecanoyl-[acp] ⇌ H2O + (2E)-Dodecenoyl-[acp] | cytosol | 2.3.1.85, 2.3.1.86, 4.2.1.58, 4.2.1.60, 4.2.1.61 | - | -
Dodecanoyl-[acyl-carrier protein]:malonyl-CoA | NADH + H+ + (2E)-Dodecenoyl-[acp] → NAD + Dodecanoyl-ACP | cytosol | 1.3.1.9, 2.3.1.86 | - | -
dodecanoyl-[acyl-carrier-protein]:malonyl-[acyl-carrier-protein] | H+ + Dodecanoyl-ACP + Malonyl-acyl-carrierprotein- → CO2 + 3-oxotetradecanoyl-acp + ACP | cytosol | 2.3.1.41, 2.3.1.85, 2.3.1.86, 2.3.1.179, 2.3.1.180 | - | -
(3R)-3-Hydroxytetradecanoyl-[acyl-carrier-protein]:NADP+ | NADPH + H+ + 3-oxotetradecanoyl-acp → NADP + HMA | cytosol | 1.1.1.100, 2.3.1.85, 2.3.1.86 | - | -
(3R)-3-Hydroxypalmitoyl-[acyl-carrier-protein] hydro-lyase | HMA ⇌ H2O + (2E)-Tetradecenoyl-[acp] | cytosol | 2.3.1.85, 2.3.1.86, 4.2.1.61 | - | -
Tetradecanoyl-[acyl-carrier protein]:malonyl-CoA | NADH + H+ + (2E)-Tetradecenoyl-[acp] → NAD + Myristoyl-ACP | cytosol | 1.3.1.9, 2.3.1.86 | - | -
Tetradecanoyl-[acyl-carrier protein]:malonyl-[acyl-carrier-protein] | H+ + Myristoyl-ACP + Malonyl-acyl-carrierprotein- → CO2 + 3-oxohexadecanoyl-acp + ACP | cytosol | 2.3.1.41, 2.3.1.85, 2.3.1.86, 2.3.1.179, 2.3.1.180 | - | -
(3R)-3-Hydroxypalmitoyl-[acyl-carrier-protein]:NADP+ oxidoreductase | NADPH + H+ + 3-oxohexadecanoyl-acp → NADP + R-3-hydroxypalmitoyl-acyl-carrierprotein- | cytosol | 1.1.1.100, 2.3.1.85, 2.3.1.86 | - | -
(3R)-3-Hydroxypalmitoyl-[acyl-carrier-protein] hydro-lyase | R-3-hydroxypalmitoyl-acyl-carrierprotein- ⇌ H2O + (2E)-Hexadecenoyl-[acp] | cytosol | 2.3.1.85, 2.3.1.86, 4.2.1.61 | - | -
Hexadecanoyl-[acyl-carrier protein]:malonyl-CoA | NADH + H+ + (2E)-Hexadecenoyl-[acp] → NAD + hexadecanoyl-acp | cytosol | 1.3.1.9, 2.3.1.86 | - | -
Hexadecanoyl-[acyl-carrier protein:malonyl-CoA | NADPH + H+ + (2E)-Hexadecenoyl-[acp] → NADP + hexadecanoyl-acp | cytosol | 1.3.1.10, 2.3.1.85 | - | -
Tetradecanoyl-[acyl-carrier protein]:malonyl-CoA | NADPH + H+ + (2E)-Tetradecenoyl-[acp] → NADP + Myristoyl-ACP | cytosol | 1.3.1.10, 2.3.1.85 | - | -
Dodecanoyl-[acyl-carrier-protein] hydrolase | H2O + Dodecanoyl-ACP → H+ + ddca + ACP | cytosol | 3.1.2.21, 3.1.2.14 | - | -
Dodecanoyl-[acyl-carrier protein]: malonyl-CoA | NADPH + H+ + (2E)-Dodecenoyl-[acp] → NADP + Dodecanoyl-ACP | cytosol | 1.3.1.10, 2.3.1.85 | - | -
fatty-acyl-ACP hydrolase | H2O + Decanoyl-ACP → H+ + Decanoate + ACP | cytosol | 3.1.2.14, 3.1.2.- | - | -
Decanoyl-[acyl-carrier protein]:malonyl-CoA | NADPH + H+ + (2E)-Decenoyl-[acp] → NADP + Decanoyl-ACP | cytosol | 1.3.1.10, 2.3.1.85 | - | -
butyryl-[acyl-carrier protein]:malonyl-[acyl-carrier-protein] | H+ + Butyryl-ACP + Malonyl-acyl-carrierprotein- → CO2 + 3-Oxohexanoyl-[acp] + ACP | cytosol | 2.3.1.41, 2.3.1.85, 2.3.1.86, 2.3.1.179, 2.3.1.180 | - | -
(3R)-3-Hydroxyhexanoyl-[acyl-carrier-protein]:NADP+ oxidoreductase | NADPH + H+ + 3-Oxohexanoyl-[acp] → NADP + D-3-Hydroxyhexanoyl-[acp] | cytosol | 1.1.1.100, 2.3.1.85, 2.3.1.86 | - | -
(3R)-3-Hydroxybutanoyl-[acyl-carrier-protein] hydro-lyase | D-3-Hydroxyhexanoyl-[acp] ⇌ H2O + (2E)-Hexenoyl-[acp] | cytosol | 2.3.1.85, 2.3.1.86, 4.2.1.58 | - | -
Hexanoyl-[acyl-carrier protein]:malonyl-CoA | NADH + H+ + (2E)-Hexenoyl-[acp] → NAD + Hexanoyl-ACP | cytosol | 1.3.1.9, 2.3.1.86 | - | -
hexanoyl-[acyl-carrier protein]:malonyl-[acyl-carrier-protein] | H+ + Hexanoyl-ACP + Malonyl-acyl-carrierprotein- → CO2 + 3-oxooctanoyl-acp + ACP | cytosol | 2.3.1.41, 2.3.1.85, 2.3.1.86, 2.3.1.179, 2.3.1.180 | - | -
(3R)-3-Hydroxyoctanoyl-[acyl-carrier-protein]:NADP+ oxidoreductase | NADPH + H+ + 3-oxooctanoyl-acp → NADP + (R)-3-Hydroxyoctanoyl-[acyl-carrier protein] | cytosol | 1.1.1.100, 2.3.1.85, 2.3.1.86 | - | -
(3R)-3-Hydroxybutanoyl-[acyl-carrier-protein] hydro-lyase | (R)-3-Hydroxyoctanoyl-[acyl-carrier protein] ⇌ H2O + (2E)-Octenoyl-[acp] | cytosol | 2.3.1.85, 2.3.1.86, 4.2.1.58, 4.2.1.59, 4.2.1.61 | - | -
Octanoyl-[acyl-carrier protein]:malonyl-CoA | NADH + H+ + (2E)-Octenoyl-[acp] → NAD + Octanoyl-ACP | cytosol | 1.3.1.9, 2.3.1.86 | - | -
fatty-acyl-ACP hydrolase | H2O + Octanoyl-ACP → H+ + octanoate + ACP | cytosol | 3.1.2.14, 3.1.2.- | - | -
Octanoyl-[acyl-carrier protein]:malonyl-CoA | NADPH + H+ + (2E)-Octenoyl-[acp] → NADP + Octanoyl-ACP | cytosol | 1.3.1.10, 2.3.1.85 | - | -
Hexanoyl-[acyl-carrier protein]:oxoacyl- and enoyl-reducing and | NADPH + H+ + (2E)-Hexenoyl-[acp] → NADP + Hexanoyl-ACP | cytosol | 1.3.1.10, 2.3.1.85 | - | -
Acyl-[acyl-carrier-protein]:malonyl-[acyl-carrier-protein] | H+ + Malonyl-acyl-carrierprotein- + Acetyl-ACP → CO2 + Acetoacetyl-ACP + ACP | cytosol | 2.3.1.41, 2.3.1.85, 2.3.1.86, 2.3.1.179, 2.3.1.180 | - | -
(3R)-3-Hydroxybutanoyl-[acyl-carrier protein]:NADP+ oxidoreductase | NADP + (R)-3-Hydroxybutanoyl-[acyl-carrier protein] ⇌ NADPH + H+ + Acetoacetyl-ACP | cytosol | 1.1.1.100, 2.3.1.85, 2.3.1.86 | - | -
Palmitate:CoA ligase (AMP-forming) | ATP + CoA + H+ + Palmitate → PPi + AMP + Palmitoyl-CoA | cytosol | 6.2.1.3 | - | -
(3R)-3-Hydroxybutanoyl-[acyl-carrier-protein] hydro-lyase | (R)-3-Hydroxybutanoyl-[acyl-carrier protein] ⇌ H2O + But-2-enoyl-[acyl-carrier protein] | cytosol | 4.2.1.58 | - | -
Butyryl-[acyl-carrier protein]:malonyl-CoA | NADH + H+ + But-2-enoyl-[acyl-carrier protein] → NAD + Butyryl-ACP | cytosol | 1.3.1.9, 2.3.1.86 | - | -
Butyryl-[acyl-carrier protein]:malonyl-CoA | NADPH + H+ + But-2-enoyl-[acyl-carrier protein] → NADP + Butyryl-ACP | cytosol | 1.3.1.10 | - | -
3oxoacyl-acp reductase (c18:0) | NADPH + H+ + 3-Oxostearoyl-[acp] → NADP + 3-Hydroxystearoyl-[acp] | cytosol | 1.1.1.100 | - | -
3hydroxyacyl-acp dehydratase (c18:0) | H2O + (2E)-Octadecenoyl-[acp] → 3-Hydroxystearoyl-[acp] | cytosol | 4.2.1.- | - | -
rxn07579 | NADH + H+ + (2E)-Octadecenoyl-[acp] → NAD + Stearoyl-[acyl-carrier protein] | cytosol | 1.3.1.- | - | -

Subsystem: Fatty acid biosynthesis